# Metabolic pathways - Prochlorococcus marinus subsp. marinus CCMP1375 (part 3 of 5)
KEGG pathway pma01100
Organism: Prochlorococcus marinus subsp. marinus CCMP1375 (Prokaryotes > Bacteria > Cyanobacteriota > Prochlorococcus)
Projected from a reference pathway through KEGG orthologs, so not all of it need apply to this organism.

[Phylloquinone biosynthesis, chorismate (+ phytyl-PP) => phylloquinol (module M00932, partly present)]
2) Isochorismate <=> 2-Succinyl-5-enolpyruvyl-6-hydroxy-3-cyclohexene-1-carboxylate. Isochorismate + 2-Oxoglutarate <=> 2-Succinyl-5-enolpyruvyl-6-hydroxy-3-cyclohexene-1-carboxylate + CO2 (R08165, EC 2.2.1.9). Catalysed by 2-succinyl-5-enolpyruvyl-6-hydroxy-3-cyclohexene-1-carboxylate synthase: menD (Pro_1054).
3) 2-Succinyl-5-enolpyruvyl-6-hydroxy-3-cyclohexene-1-carboxylate <=> (1R,6R)-6-Hydroxy-2-succinylcyclohexa-2,4-diene-1-carboxylate. Reaction R08166. No gene is listed for this step.
4) (1R,6R)-6-Hydroxy-2-succinylcyclohexa-2,4-diene-1-carboxylate <=> 2-Succinylbenzoate. 2-Succinylbenzoate + H2O <=> (1R,6R)-6-Hydroxy-2-succinylcyclohexa-2,4-diene-1-carboxylate (R04031, EC 4.2.1.113). Catalysed by o-succinylbenzoate synthase: menC (Pro_0200).
5) 2-Succinylbenzoate <=> 2-Succinylbenzoyl-CoA. ATP + 2-Succinylbenzoate + CoA <=> AMP + Diphosphate + 2-Succinylbenzoyl-CoA (R04030, EC 6.2.1.26). Catalysed by o-succinylbenzoate---CoA ligase: menE (Pro_0199).
6) 2-Succinylbenzoyl-CoA <=> 1,4-Dihydroxy-2-naphthoyl-CoA. 2-Succinylbenzoyl-CoA <=> 1,4-Dihydroxy-2-naphthoyl-CoA + H2O (R07263, EC 4.1.3.36). Catalysed by naphthoate synthase: menB (Pro_1053).
7) 1,4-Dihydroxy-2-naphthoyl-CoA <=> 1,4-Dihydroxy-2-naphthoate. 1,4-Dihydroxy-2-naphthoyl-CoA + H2O <=> 1,4-Dihydroxy-2-naphthoate + CoA (R07262, EC 3.1.2.28). Catalysed by 1,4-dihydroxy-2-naphthoyl-CoA hydrolase: fcbC (Pro_0198).
8) 1,4-Dihydroxy-2-naphthoate <=> 2-Carboxy-1,4-naphthoquinone. Reaction R12254. No gene is listed for this step.
9) 2-Carboxy-1,4-naphthoquinone + Phytyl diphosphate <=> 2-Phytyl-1,4-naphthoquinone. Phytyl diphosphate + 2-Carboxy-1,4-naphthoquinone <=> 2-Phytyl-1,4-naphthoquinone + Diphosphate + CO2 (R12255, EC 2.5.1.130). Catalysed by 2-carboxy-1,4-naphthoquinone phytyltransferase: menA (Pro_0201).
10) 2-Phytyl-1,4-naphthoquinone <=> Demethylphylloquinol. 2-Phytyl-1,4-naphthoquinone + NADPH + H+ <=> Demethylphylloquinol + NADP+ (R11061, EC 1.6.5.12). Catalysed by demethylphylloquinone reductase: ndh (Pro_0096).
11) Demethylphylloquinol <=> Phylloquinol. Demethylphylloquinol + S-Adenosyl-L-methionine <=> Phylloquinol + S-Adenosyl-L-homocysteine (R04994, EC 2.1.1.329). Catalysed by demethylphylloquinol methyltransferase: ubiE_menG (Pro_0427).

[Cobalamin biosynthesis, aerobic, uroporphyrinogen III => precorrin 2 => cobyrinate a,c-diamide (module M00925, partly present)]
1) Uroporphyrinogen III <=> Precorrin 2. Reaction R03194 (cysG), as in step 1 of module M00924.
2) Precorrin 2 <=> Precorrin 3A. S-Adenosyl-L-methionine + Precorrin 2 <=> S-Adenosyl-L-homocysteine + Precorrin 3A + H+ (R03948, EC 2.1.1.130). Catalysed by precorrin-2/cobalt-factor-2 C20-methyltransferase: cobF.
3) Precorrin 3A <=> Precorrin 3B. Reaction R05217. No gene is listed for this step.
4) Precorrin 3B <=> Precorrin 4. S-Adenosyl-L-methionine + Precorrin 3B <=> S-Adenosyl-L-homocysteine + Precorrin 4 (R05180, EC 2.1.1.131). Catalysed by cobalt-precorrin 5A hydrolase / cobalt-factor III methyltransferase / precorrin-3B C17-methyltransferase: cobJ.
5) Precorrin 4 <=> Precorrin 5. S-Adenosyl-L-methionine + Precorrin 4 <=> S-Adenosyl-L-homocysteine + Precorrin 5 (R05181, EC 2.1.1.133). Catalysed by precorrin-4/cobalt-precorrin-4 C11-methyltransferase: cobM.
6) Precorrin 5 <=> Precorrin 6X. Reaction R05219. No gene is listed for this step.
7) Precorrin 6X <=> Precorrin 6Y. Precorrin 6Y + NADP+ <=> Precorrin 6X + NADPH + H+ (R05150, EC 1.3.1.54). Catalysed by precorrin-6A/cobalt-precorrin-6A reductase: cobK.
8) Precorrin 6Y <=> Precorrin 8X. 2 S-Adenosyl-L-methionine + Precorrin 6Y <=> 2 S-Adenosyl-L-homocysteine + Precorrin 8X + CO2 (R05149, EC 2.1.1.132). Catalysed by precorrin-6B C5,15-methyltransferase / cobalt-precorrin-6B C5,C15-methyltransferase: cobL.
9) Precorrin 8X <=> Hydrogenobyrinate (R05177, EC 5.4.99.61). Catalysed by precorrin-8X/cobalt-precorrin-8 methylmutase: cobH.
10) Hydrogenobyrinate <=> Hydrogenobyrinate a,c diamide. Hydrogenobyrinate + 2 L-Glutamine + 2 ATP + 2 H2O <=> Hydrogenobyrinate a,c diamide + 2 Orthophosphate + 2 L-Glutamate + 2 ADP (R05224, EC 6.3.5.9). Catalysed by cobyrinic acid a,c-diamide synthase: cobB.
11) Hydrogenobyrinate a,c diamide <=> Cob(II)yrinate a,c diamide. Hydrogenobyrinate a,c diamide + Cobalt ion + ATP + H2O <=> Cob(II)yrinate a,c diamide + Orthophosphate + ADP + H+ (R05227, EC 6.6.1.2). Catalysed by cobaltochelatase CobN: cobN (Pro_0957).

[Riboflavin biosynthesis, plants and bacteria, GTP => riboflavin/FMN/FAD (module M00125, partly present)]
1) GTP <=> 2,5-Diamino-6-(5-phospho-D-ribosylamino)pyrimidin-4(3H)-one. GTP + 4 H2O <=> Formate + 2,5-Diamino-6-(5-phospho-D-ribosylamino)pyrimidin-4(3H)-one + 2 Orthophosphate (R00425, EC 3.5.4.25). Catalysed by 3,4-dihydroxy 2-butanone 4-phosphate synthase / GTP cyclohydrolase II: ribB (Pro_0943).
2) 2,5-Diamino-6-(5-phospho-D-ribosylamino)pyrimidin-4(3H)-one <=> 5-Amino-6-(5'-phosphoribosylamino)uracil. 2,5-Diamino-6-(5-phospho-D-ribosylamino)pyrimidin-4(3H)-one + H2O <=> 5-Amino-6-(5'-phosphoribosylamino)uracil + Ammonia (R03459, EC 3.5.4.26). Catalysed by diaminohydroxyphosphoribosylaminopyrimidine deaminase / 5-amino-6-(5-phosphoribosylamino)uracil reductase: ribD (Pro_1339).
3) 5-Amino-6-(5'-phosphoribosylamino)uracil <=> 5-Amino-6-(5'-phospho-D-ribitylamino)uracil. 5-Amino-6-(5'-phospho-D-ribitylamino)uracil + NADP+ <=> 5-Amino-6-(5'-phosphoribosylamino)uracil + NADPH + H+ (R03458, EC 1.1.1.193). Catalysed by diaminohydroxyphosphoribosylaminopyrimidine deaminase / 5-amino-6-(5-phosphoribosylamino)uracil reductase: ribD.
4) 5-Amino-6-(5'-phospho-D-ribitylamino)uracil <=> 5-Amino-6-(1-D-ribitylamino)uracil. Reaction R07280. No gene is listed for this step.
5) New starting compound: D-Ribulose 5-phosphate <=> L-3,4-Dihydroxybutan-2-one 4-phosphate. D-Ribulose 5-phosphate <=> L-3,4-Dihydroxybutan-2-one 4-phosphate + Formate (R07281, EC 4.1.99.12). Catalysed by 3,4-dihydroxy 2-butanone 4-phosphate synthase / GTP cyclohydrolase II: ribB.
6) 5-Amino-6-(1-D-ribitylamino)uracil + L-3,4-Dihydroxybutan-2-one 4-phosphate <=> 6,7-Dimethyl-8-(D-ribityl)lumazine. 5-Amino-6-(1-D-ribitylamino)uracil + L-3,4-Dihydroxybutan-2-one 4-phosphate <=> 6,7-Dimethyl-8-(D-ribityl)lumazine + 2 H2O + Orthophosphate (R04457, EC 2.5.1.78). Catalysed by 6,7-dimethyl-8-ribityllumazine synthase: ribH (Pro_1803).
7) 6,7-Dimethyl-8-(D-ribityl)lumazine <=> Riboflavin. 2 6,7-Dimethyl-8-(D-ribityl)lumazine <=> Riboflavin + 5-Amino-6-(1-D-ribitylamino)uracil (R00066, EC 2.5.1.9). Catalysed by riboflavin synthase: ribC (Pro_0438).
8) Riboflavin <=> FMN. ATP + Riboflavin <=> ADP + FMN (R00549, EC 2.7.1.26). Catalysed by riboflavin kinase / FMN adenylyltransferase: ribF (Pro_1347).
9) FMN <=> FAD. ATP + FMN <=> Diphosphate + FAD (R00161, EC 2.7.7.2). Catalysed by riboflavin kinase / FMN adenylyltransferase: ribF.

[Methionine biosynthesis, aspartate => homoserine => methionine (module M00017, partly present)]
1) L-Aspartate <=> 4-Phospho-L-aspartate. Reaction R00480 (lysC), as in step 1 of module M00527.
2) 4-Phospho-L-aspartate <=> L-Aspartate 4-semialdehyde. Reaction R02291 (asd), as in step 2 of module M00527.
3) L-Aspartate 4-semialdehyde <=> L-Homoserine. Reaction R01773 (thrA), as in step 3 of module M00018. Alternatively: Reaction R01775 (thrA), as in step 3 of module M00018.
4) L-Homoserine <=> O-Succinyl-L-homoserine. Succinyl-CoA + L-Homoserine <=> CoA + O-Succinyl-L-homoserine (R01777, EC 2.3.1.46). Catalysed by homoserine O-succinyltransferase/O-acetyltransferase: metA (Pro_0801).
5) O-Succinyl-L-homoserine <=> L-Cystathionine. O-Succinyl-L-homoserine + L-Cysteine <=> L-Cystathionine + Succinate (R03260, EC 2.5.1.48). Catalysed by cystathionine gamma-synthase: metC_metB (Pro_0404), metC_metB (Pro_0405).
6) From the product of step 3: L-Homoserine <=> O-Phospho-L-homoserine. Reaction R01771 (thrB), as in step 4 of module M00018.
7) O-Phospho-L-homoserine <=> L-Cystathionine. Reaction R13363. No gene is listed for this step.
8) L-Cystathionine <=> L-Homocysteine. Reaction R01286. No gene is listed for this step.
9) L-Homocysteine <=> L-Methionine. 5-Methyltetrahydrofolate + L-Homocysteine <=> Tetrahydrofolate + L-Methionine (R00946, EC 2.1.1.13). Catalysed by 5-methyltetrahydrofolate--homocysteine methyltransferase: metH (Pro_0959).

[Cobalamin biosynthesis, cobyrinate a,c-diamide => cobalamin (module M00122, partly present)]
1) Cob(II)yrinate a,c diamide <=> Adenosyl cobyrinate a,c diamide. 2 ATP + 2 Cob(II)yrinate a,c diamide + [Reduced NADPH---hemoprotein reductase] <=> 2 Triphosphate + 2 Adenosyl cobyrinate a,c diamide + [Oxidized NADPH---hemoprotein reductase] (R12184, EC 2.5.1.17). Catalysed by cob(I)alamin adenosyltransferase: ctuR (Pro_0275); cob(I)alamin adenosyltransferase: ctuR (Pro_0523), ctuR (Pro_1725).
2) Adenosyl cobyrinate a,c diamide <=> Adenosyl cobyrinate hexaamide. Adenosyl cobyrinate a,c diamide + 4 L-Glutamine + 4 ATP + 4 H2O <=> Adenosyl cobyrinate hexaamide + 4 L-Glutamate + 4 Orthophosphate + 4 ADP (R05225, EC 6.3.5.10). Catalysed by adenosylcobyric acid synthase: cobQ (Pro_1259).
3) Adenosyl cobyrinate hexaamide <=> Adenosyl cobinamide. ATP + Adenosyl cobyrinate hexaamide + (R)-1-Aminopropan-2-ol <=> ADP + Orthophosphate + Adenosyl cobinamide (R07302, EC 6.3.1.10). Catalysed by adenosylcobinamide-phosphate synthase: cbiB (Pro_1390).
4) Adenosyl cobinamide <=> Adenosyl cobinamide phosphate. Adenosyl cobinamide + ATP <=> Adenosyl cobinamide phosphate + ADP (R05221, EC 2.7.1.156). Catalysed by adenosylcobinamide kinase / adenosylcobinamide-phosphate guanylyltransferase: cobU (Pro_0974). Alternatively: Adenosyl cobinamide + GTP <=> Adenosyl cobinamide phosphate + GDP (R06558, EC 2.7.1.156). Catalysed by adenosylcobinamide kinase / adenosylcobinamide-phosphate guanylyltransferase: cobU.
  Alternative to steps 3-4: Adenosyl cobyrinate hexaamide <=> Adenosyl cobinamide phosphate. Adenosyl cobyrinate hexaamide + D-1-Aminopropan-2-ol O-phosphate + ATP <=> Adenosyl cobinamide phosphate + ADP + Orthophosphate (R06529, EC 6.3.1.10). Catalysed by adenosylcobinamide-phosphate synthase: cbiB.
5) Adenosyl cobinamide phosphate <=> Adenosine-GDP-cobinamide. Adenosyl cobinamide phosphate + GTP <=> Adenosine-GDP-cobinamide + Diphosphate (R05222, EC 2.7.7.62). Catalysed by adenosylcobinamide kinase / adenosylcobinamide-phosphate guanylyltransferase: cobU.
6) New starting compound: Dimethylbenzimidazole <=> N1-(5-Phospho-alpha-D-ribosyl)-5,6-dimethylbenzimidazole. Reaction R04148. No gene is listed for this step.
7) N1-(5-Phospho-alpha-D-ribosyl)-5,6-dimethylbenzimidazole <=> alpha-Ribazole. Reaction R04594. No gene is listed for this step.
8) Adenosine-GDP-cobinamide + alpha-Ribazole <=> Cobamide coenzyme. Cobamide coenzyme + GMP <=> Adenosine-GDP-cobinamide + alpha-Ribazole (R05223, EC 2.7.8.26). Catalysed by adenosylcobinamide-GDP ribazoletransferase: cobS (Pro_0302).

[C5 isoprenoid biosynthesis, non-mevalonate pathway (module M00096, partly present)]
1) D-Glyceraldehyde 3-phosphate + Pyruvate <=> 1-Deoxy-D-xylulose 5-phosphate. Pyruvate + D-Glyceraldehyde 3-phosphate <=> 1-Deoxy-D-xylulose 5-phosphate + CO2 (R05636, EC 2.2.1.7). Catalysed by 1-deoxy-D-xylulose-5-phosphate synthase: dxs (Pro_0928).
2) 1-Deoxy-D-xylulose 5-phosphate <=> 2-C-Methyl-D-erythritol 4-phosphate. 2-C-Methyl-D-erythritol 4-phosphate + NADP+ <=> 1-Deoxy-D-xylulose 5-phosphate + NADPH + H+ (R05688, EC 1.1.1.267). Catalysed by 1-deoxy-D-xylulose-5-phosphate reductoisomerase: dxr (Pro_1236).
3) 2-C-Methyl-D-erythritol 4-phosphate <=> 4-(Cytidine 5'-diphospho)-2-C-methyl-D-erythritol. 2-C-Methyl-D-erythritol 4-phosphate + CTP <=> 4-(Cytidine 5'-diphospho)-2-C-methyl-D-erythritol + Diphosphate (R05633, EC 2.7.7.60). Catalysed by 2-C-methyl-D-erythritol 4-phosphate cytidylyltransferase: ispD (Pro_0453).
4) 4-(Cytidine 5'-diphospho)-2-C-methyl-D-erythritol <=> 2-Phospho-4-(cytidine 5'-diphospho)-2-C-methyl-D-erythritol. 4-(Cytidine 5'-diphospho)-2-C-methyl-D-erythritol + ATP <=> 2-Phospho-4-(cytidine 5'-diphospho)-2-C-methyl-D-erythritol + ADP (R05634, EC 2.7.1.148). Catalysed by 4-diphosphocytidyl-2-C-methyl-D-erythritol kinase: ispE (Pro_0764).
5) 2-Phospho-4-(cytidine 5'-diphospho)-2-C-methyl-D-erythritol <=> 2-C-Methyl-D-erythritol 2,4-cyclodiphosphate. 2-Phospho-4-(cytidine 5'-diphospho)-2-C-methyl-D-erythritol <=> 2-C-Methyl-D-erythritol 2,4-cyclodiphosphate + CMP (R05637, EC 4.6.1.12). Catalysed by 2-C-methyl-D-erythritol 2,4-cyclodiphosphate synthase: trmD_ispF (Pro_1354).
6) 2-C-Methyl-D-erythritol 2,4-cyclodiphosphate <=> 1-Hydroxy-2-methyl-2-butenyl 4-diphosphate. 2-C-Methyl-D-erythritol 2,4-cyclodiphosphate + 2 Reduced ferredoxin <=> 1-Hydroxy-2-methyl-2-butenyl 4-diphosphate + H2O + 2 Oxidized ferredoxin (R08689, EC 1.17.7.1). Catalysed by (E)-4-hydroxy-3-methylbut-2-enyl-diphosphate synthase: gcpE (Pro_1015). Alternatively: 1-Hydroxy-2-methyl-2-butenyl 4-diphosphate + H2O + Oxidized flavodoxin <=> 2-C-Methyl-D-erythritol 2,4-cyclodiphosphate + Reduced flavodoxin (R10859, EC 1.17.7.3). Catalysed by (E)-4-hydroxy-3-methylbut-2-enyl-diphosphate synthase: gcpE.
7) 1-Hydroxy-2-methyl-2-butenyl 4-diphosphate <=> Isopentenyl diphosphate. 1-Hydroxy-2-methyl-2-butenyl 4-diphosphate + 2 Reduced ferredoxin + 2 H+ <=> Isopentenyl diphosphate + 2 Oxidized ferredoxin + H2O (R05884, EC 1.17.7.4). Catalysed by 4-hydroxy-3-methylbut-2-en-1-yl diphosphate reductase: lytB (Pro_0296).
8) Isopentenyl diphosphate <=> Dimethylallyl diphosphate. Reaction R01123. No gene is listed for this step.

[Photorespiration (module M00532, partly present)]
1) D-Ribulose 1,5-bisphosphate <=> 2-Phosphoglycolate + 3-Phospho-D-glycerate. D-Ribulose 1,5-bisphosphate + Oxygen <=> 3-Phospho-D-glycerate + 2-Phosphoglycolate (R03140, EC 4.1.1.39). Catalysed by ribulose-bisphosphate carboxylase large chain: rbcL; ribulose-bisphosphate carboxylase small chain: rbcS.
2) 2-Phosphoglycolate <=> Glycolate. 2-Phosphoglycolate + H2O <=> Glycolate + Orthophosphate (R01334, EC 3.1.3.18). Catalysed by phosphoglycolate phosphatase: gph (Pro_0350).
3) Glycolate + Oxygen <=> Glyoxylate + Hydrogen peroxide. Reaction R00475. No gene is listed for this step.
4) Hydrogen peroxide => Oxygen. Reaction R00009. No gene is listed for this step.
5) From the product of step 3: Glyoxylate + L-Glutamate <=> 2-Oxoglutarate + Glycine. Glycine + 2-Oxoglutarate <=> Glyoxylate + L-Glutamate (R00372, EC 2.6.1.44). Catalysed by alanine-glyoxylate transaminase / serine-glyoxylate transaminase / serine-pyruvate transaminase: Pro_1037.
  Alternative to step 5: Glyoxylate <=> Glycine. L-Alanine + Glyoxylate <=> Pyruvate + Glycine (R00369, EC 2.6.1.44). Catalysed by alanine-glyoxylate transaminase / serine-glyoxylate transaminase / serine-pyruvate transaminase: Pro_1037.
6) Glycine <=> L-Serine. 5,10-Methylenetetrahydrofolate + Glycine + H2O <=> Tetrahydrofolate + L-Serine (R00945, EC 2.1.2.1). Catalysed by glycine hydroxymethyltransferase: glyA (Pro_0290).
7) L-Serine + Glyoxylate <=> Hydroxypyruvate + Glycine (R00588, EC 2.6.1.45). Catalysed by alanine-glyoxylate transaminase / serine-glyoxylate transaminase / serine-pyruvate transaminase: Pro_1037.
8) Hydroxypyruvate <=> D-Glycerate. Reaction R01388 or R01392. No gene is listed for this step.
9) D-Glycerate <=> 3-Phospho-D-glycerate. ATP + D-Glycerate <=> ADP + 3-Phospho-D-glycerate (R01514, EC 2.7.1.31). Catalysed by D-glycerate 3-kinase: Pro_0730.
10) From the product of step 7: Glycine <=> Ammonia. Reaction R01221 (gcvP, lpd, gcvT, gcvH), as in step 4 of module M00621.

[Shikimate pathway, phosphoenolpyruvate + erythrose-4P => chorismate (module M00022, partly present)]
1) Phosphoenolpyruvate + D-Erythrose 4-phosphate <=> 2-Dehydro-3-deoxy-D-arabino-heptonate 7-phosphate. Phosphoenolpyruvate + D-Erythrose 4-phosphate + H2O <=> 2-Dehydro-3-deoxy-D-arabino-heptonate 7-phosphate + Orthophosphate (R01826, EC 2.5.1.54). Catalysed by 3-deoxy-7-phosphoheptulonate synthase: aroG (Pro_1865).
2) 2-Dehydro-3-deoxy-D-arabino-heptonate 7-phosphate <=> 3-Dehydroquinate. 2-Dehydro-3-deoxy-D-arabino-heptonate 7-phosphate <=> 3-Dehydroquinate + Orthophosphate (R03083, EC 4.2.3.4). Catalysed by 3-dehydroquinate synthase: aroB (Pro_1009).
3) 3-Dehydroquinate <=> 3-Dehydroshikimate. 3-Dehydroquinate <=> 3-Dehydroshikimate + H2O (R03084, EC 4.2.1.10). Catalysed by 3-dehydroquinate dehydratase II: aroQ (Pro_0384).
4) 3-Dehydroshikimate <=> Shikimate. Reaction R02413. No gene is listed for this step.
5) Shikimate <=> Shikimate 3-phosphate. ATP + Shikimate <=> ADP + Shikimate 3-phosphate (R02412, EC 2.7.1.71). Catalysed by shikimate kinase: aroK (Pro_0128).
6) Shikimate 3-phosphate <=> 5-O-(1-Carboxyvinyl)-3-phosphoshikimate. Phosphoenolpyruvate + Shikimate 3-phosphate <=> Orthophosphate + 5-O-(1-Carboxyvinyl)-3-phosphoshikimate (R03460, EC 2.5.1.19). Catalysed by 3-phosphoshikimate 1-carboxyvinyltransferase: aroA (Pro_1048).
7) 5-O-(1-Carboxyvinyl)-3-phosphoshikimate <=> Chorismate. 5-O-(1-Carboxyvinyl)-3-phosphoshikimate <=> Chorismate + Orthophosphate (R01714, EC 4.2.3.5). Catalysed by chorismate synthase: aroC (Pro_0253).

[Tryptophan biosynthesis, chorismate => tryptophan (module M00023, partly present)]
1) Chorismate <=> Anthranilate. Chorismate + Ammonia <=> Anthranilate + Pyruvate + H2O (R00985, EC 4.1.3.27). Catalysed by anthranilate synthase component I: trpE (Pro_1732). Alternatively: Chorismate + L-Glutamine <=> Anthranilate + Pyruvate + L-Glutamate (R00986, EC 4.1.3.27). Catalysed by anthranilate synthase component I: trpE.
2) Anthranilate <=> N-(5-Phospho-D-ribosyl)anthranilate. N-(5-Phospho-D-ribosyl)anthranilate + Diphosphate <=> Anthranilate + 5-Phospho-alpha-D-ribose 1-diphosphate (R01073, EC 2.4.2.18). Catalysed by anthranilate phosphoribosyltransferase: trpD (Pro_0744).
3) N-(5-Phospho-D-ribosyl)anthranilate <=> 1-(2-Carboxyphenylamino)-1-deoxy-D-ribulose 5-phosphate (R03509, EC 5.3.1.24). Catalysed by phosphoribosylanthranilate isomerase: trpF (Pro_0538).
4) 1-(2-Carboxyphenylamino)-1-deoxy-D-ribulose 5-phosphate <=> Indoleglycerol phosphate. 1-(2-Carboxyphenylamino)-1-deoxy-D-ribulose 5-phosphate <=> Indoleglycerol phosphate + CO2 + H2O (R03508, EC 4.1.1.48). Catalysed by indole-3-glycerol phosphate synthase: trpC (Pro_1371).
5) Indoleglycerol phosphate <=> L-Tryptophan. L-Serine + Indoleglycerol phosphate <=> L-Tryptophan + D-Glyceraldehyde 3-phosphate + H2O (R02722, EC 4.2.1.20). Catalysed by tryptophan synthase alpha chain: trpA (Pro_0574); tryptophan synthase beta chain: trpB (Pro_0188).

[De novo pyrimidine biosynthesis, glutamine (+ PRPP) => UMP (module M00051, partly present)]
1) L-Glutamine <=> Carbamoyl phosphate. 2 ATP + L-Glutamine + HCO3- + H2O <=> 2 ADP + Orthophosphate + L-Glutamate + Carbamoyl phosphate (R00575, EC 6.3.5.5). Catalysed by carbamoyl-phosphate synthase large subunit: carB (Pro_0897); carbamoyl-phosphate synthase small subunit: carA (Pro_0745).
2) Carbamoyl phosphate <=> N-Carbamoyl-L-aspartate. Carbamoyl phosphate + L-Aspartate <=> Orthophosphate + N-Carbamoyl-L-aspartate (R01397, EC 2.1.3.2). Catalysed by aspartate carbamoyltransferase catalytic subunit: pyrB (Pro_0262).
3) N-Carbamoyl-L-aspartate <=> (S)-Dihydroorotate. (S)-Dihydroorotate + H2O <=> N-Carbamoyl-L-aspartate (R01993, EC 3.5.2.3). Catalysed by dihydroorotase: pyrC (Pro_0514), pyrC (Pro_0571).
4) (S)-Dihydroorotate <=> Orotate. (S)-Dihydroorotate + Quinone <=> Orotate + Hydroquinone (R01868, EC 1.3.5.2). Catalysed by dihydroorotate dehydrogenase: pyrD (Pro_0225).
5) Orotate + 5-Phospho-alpha-D-ribose 1-diphosphate <=> Orotidine 5'-phosphate. Orotidine 5'-phosphate + Diphosphate <=> Orotate + 5-Phospho-alpha-D-ribose 1-diphosphate (R01870, EC 2.4.2.10). Catalysed by orotate phosphoribosyltransferase: pyrE (Pro_0307).
6) Orotidine 5'-phosphate <=> UMP. Orotidine 5'-phosphate <=> UMP + CO2 (R00965, EC 4.1.1.23). Catalysed by orotidine-5'-phosphate decarboxylase: pyrF (Pro_1409).

[Thiamine biosynthesis, prokaryotes, AIR (+ DXP/glycine) => TMP/TPP (module M00895, partly present)]
1) Sulfur-carrier protein <=> Adenylyl-[sulfur-carrier protein]. Reaction R07459. No gene is listed for this step.
2) Adenylyl-[sulfur-carrier protein] <=> Thiocarboxy-[sulfur-carrier protein]. Reaction R07461. No gene is listed for this step.
3) New starting compound: Glycine <=> Iminoglycine. Glycine + Oxygen <=> Iminoglycine + Hydrogen peroxide (R07463, EC 1.4.3.19). Catalysed by glycine oxidase: dadA (Pro_0051).
4) 1-Deoxy-D-xylulose 5-phosphate + Iminoglycine + Thiocarboxy-[sulfur-carrier protein] <=> 2-[(2R,5Z)-2-Carboxy-4-methylthiazol-5(2H)-ylidene]ethyl phosphate. 1-Deoxy-D-xylulose 5-phosphate + Iminoglycine + Thiocarboxy-[sulfur-carrier protein] <=> 2-[(2R,5Z)-2-Carboxy-4-methylthiazol-5(2H)-ylidene]ethyl phosphate + Sulfur-carrier protein + 2 H2O (R10247, EC 2.8.1.10). Catalysed by thiazole synthase: thiG (Pro_1824).
5) 2-[(2R,5Z)-2-Carboxy-4-methylthiazol-5(2H)-ylidene]ethyl phosphate <=> 2-(2-Carboxy-4-methylthiazol-5-yl)ethyl phosphate. Reaction R09977. No gene is listed for this step.
6) New starting compound: Aminoimidazole ribotide <=> 4-Amino-2-methyl-5-(phosphooxymethyl)pyrimidine. Aminoimidazole ribotide + S-Adenosyl-L-methionine <=> 4-Amino-2-methyl-5-(phosphooxymethyl)pyrimidine + 5'-Deoxyadenosine + L-Methionine + Formate + CO (R03472, EC 4.1.99.17). Catalysed by phosphomethylpyrimidine synthase: thiC (Pro_1771).
7) 4-Amino-2-methyl-5-(phosphooxymethyl)pyrimidine <=> 4-Amino-5-hydroxymethyl-2-methylpyrimidine diphosphate. Reaction R04509. No gene is listed for this step.
8) 4-Amino-5-hydroxymethyl-2-methylpyrimidine diphosphate + 2-(2-Carboxy-4-methylthiazol-5-yl)ethyl phosphate <=> Thiamin monophosphate. 4-Amino-5-hydroxymethyl-2-methylpyrimidine diphosphate + 2-(2-Carboxy-4-methylthiazol-5-yl)ethyl phosphate <=> Thiamin monophosphate + Diphosphate + CO2 (R10712, EC 2.5.1.3). Catalysed by thiamine-phosphate pyrophosphorylase: thiE (Pro_1348).
9) Thiamin monophosphate <=> Thiamin diphosphate. ATP + Thiamin monophosphate <=> ADP + Thiamin diphosphate (R00617, EC 2.7.4.16). Catalysed by thiamine-monophosphate kinase: thiL (Pro_0024).

[Methylcitrate cycle (module M00982, partly present)]
1) Oxaloacetate + Propanoyl-CoA <=> 2-Methylcitrate. 2-Methylcitrate + CoA <=> Propanoyl-CoA + Oxaloacetate + H2O (R00931, EC 2.3.3.5). Catalysed by 2-methylcitrate synthase: gltA.
2) 2-Methylcitrate <=> 2-Methyl-trans-aconitate. Reaction R11263. No gene is listed for this step.
3) 2-Methyl-trans-aconitate <=> (Z)-But-2-ene-1,2,3-tricarboxylate. Reaction R11264. No gene is listed for this step.
4) (Z)-But-2-ene-1,2,3-tricarboxylate <=> (2S,3R)-3-Hydroxybutane-1,2,3-tricarboxylate. (2S,3R)-3-Hydroxybutane-1,2,3-tricarboxylate <=> (Z)-But-2-ene-1,2,3-tricarboxylate + H2O (R04425, EC 4.2.1.99). Catalysed by aconitate hydratase 2 / 2-methylisocitrate dehydratase: acnB.
5) (2S,3R)-3-Hydroxybutane-1,2,3-tricarboxylate <=> Succinate. Reaction R00409. No gene is listed for this step.
6) Succinate <=> Fumarate. Reaction R02164 (sdhA, sdhB, Pro_0698), as in step 8 of module M00009.
7) Fumarate <=> (S)-Malate. Reaction R01082 (fumC), as in step 9 of module M00009.
8) (S)-Malate <=> Oxaloacetate. Reaction R00361 (mqoA), as in step 10 of module M00009.

[Deoxyribonucleotide biosynthesis, ADP/GDP/CDP/UDP => dATP/dGTP/dCTP/dUTP (module M00053, partly present)]
1) ADP <=> dADP. Reaction R02017. No gene is listed for this step.
2) dADP <=> dATP. ATP + dADP <=> ADP + dATP (R01137, EC 2.7.4.6). Catalysed by nucleoside-diphosphate kinase: ndk.
3) New starting compound: GDP <=> dGDP. Reaction R02019. No gene is listed for this step.
4) dGDP <=> dGTP. ATP + dGDP <=> ADP + dGTP (R01857, EC 2.7.4.6). Catalysed by nucleoside-diphosphate kinase: ndk.
5) New starting compound: CDP <=> dCDP. Reaction R02024. No gene is listed for this step.
6) dCDP <=> dCTP. ATP + dCDP <=> ADP + dCTP (R02326, EC 2.7.4.6). Catalysed by nucleoside-diphosphate kinase: ndk.
7) New starting compound: UDP <=> dUDP. Reaction R02018. No gene is listed for this step.
8) dUDP <=> dUTP. ATP + dUDP <=> ADP + dUTP (R02331, EC 2.7.4.6). Catalysed by nucleoside-diphosphate kinase: ndk.

[Pyrimidine deoxyribonucleotide biosynthesis, UDP => dTTP (module M00938, partly present)]
1) UDP <=> dUDP. Reaction R02018. No gene is listed for this step.
2) dUDP <=> dUTP. Reaction R02331 (ndk), as in step 8 of module M00053.
3) dUTP <=> dUMP. Reaction R02100. No gene is listed for this step.
4) dUMP <=> dTMP. 5,10-Methylenetetrahydrofolate + dUMP + NADPH + H+ <=> Tetrahydrofolate + dTMP + NADP+ (R06613, EC 2.1.1.148). Catalysed by thymidylate synthase (FAD): THY1 (Pro_0273).
5) dTMP <=> dTDP. ATP + dTMP <=> ADP + dTDP (R02094, EC 2.7.4.9). Catalysed by dTMP kinase: tmk (Pro_0152).
6) dTDP <=> dTTP. ATP + dTDP <=> ADP + dTTP (R02093, EC 2.7.4.6). Catalysed by nucleoside-diphosphate kinase: ndk.

[Adenine ribonucleotide degradation, AMP => Urate (module M00958, partly present)]
1) AMP <=> IMP. Reaction R00181. No gene is listed for this step.
2) IMP <=> Inosine. IMP + H2O <=> Inosine + Orthophosphate (R01126, EC 3.1.3.5). Catalysed by 5'/3'-nucleotidase: surE (Pro_1345).
3) From the substrate of step 1: AMP <=> Adenosine. AMP + H2O <=> Adenosine + Orthophosphate (R00183, EC 3.1.3.5). Catalysed by 5'/3'-nucleotidase: surE.
4) Adenosine <=> Inosine. Adenosine + H2O <=> Inosine + Ammonia (R01560, EC 3.5.4.4). Catalysed by purine-nucleoside/S-methyl-5'-thioadenosine phosphorylase / adenosine deaminase: Pro_0528.
5) Inosine <=> Hypoxanthine. Inosine + Orthophosphate <=> Hypoxanthine + alpha-D-Ribose 1-phosphate (R01863, EC 2.4.2.1). Catalysed by purine-nucleoside/S-methyl-5'-thioadenosine phosphorylase / adenosine deaminase: Pro_0528.
6) Hypoxanthine <=> Xanthine. Reaction R01768 or R01769. No gene is listed for this step.
7) Xanthine <=> Urate. Reaction R02103 or R02107. No gene is listed for this step.

[Phenylalanine biosynthesis, chorismate => phenylpyruvate => phenylalanine (module M00024, partly present)]
1) Chorismate <=> Prephenate (R01715, EC 5.4.99.5). Catalysed by chorismate mutase: aroH (Pro_1297).
2) Prephenate <=> Phenylpyruvate. Prephenate <=> Phenylpyruvate + H2O + CO2 (R01373, EC 4.2.1.51). Catalysed by prephenate dehydratase: pheA (Pro_1660).
3) Phenylpyruvate <=> L-Phenylalanine. L-Phenylalanine + 2-Oxoglutarate <=> Phenylpyruvate + L-Glutamate (R00694, EC 2.6.1.1, 2.6.1.9). Catalysed by aspartate aminotransferase: Pro_1018; histidinol-phosphate aminotransferase: hisC.

[C10-C20 isoprenoid biosynthesis, bacteria (module M00364, partly present)]
1) Dimethylallyl diphosphate + Isopentenyl diphosphate <=> Geranyl diphosphate. Dimethylallyl diphosphate + Isopentenyl diphosphate <=> Diphosphate + Geranyl diphosphate (R01658, EC 2.5.1.1). Catalysed by geranylgeranyl diphosphate synthase, type II: ispA (Pro_1129).
2) Geranyl diphosphate + Isopentenyl diphosphate <=> trans,trans-Farnesyl diphosphate. Geranyl diphosphate + Isopentenyl diphosphate <=> Diphosphate + trans,trans-Farnesyl diphosphate (R02003, EC 2.5.1.10). Catalysed by geranylgeranyl diphosphate synthase, type II: ispA.
3) trans,trans-Farnesyl diphosphate + Isopentenyl diphosphate <=> Geranylgeranyl diphosphate. trans,trans-Farnesyl diphosphate + Isopentenyl diphosphate <=> Diphosphate + Geranylgeranyl diphosphate (R02061, EC 2.5.1.29). Catalysed by geranylgeranyl diphosphate synthase, type II: ispA.

[C1-unit interconversion, prokaryotes (module M00140, partly present)]
1) Tetrahydrofolate <=> 5,10-Methylenetetrahydrofolate. Reaction R00945 (glyA), as in step 6 of module M00532.
2) 5,10-Methylenetetrahydrofolate <=> 5,10-Methenyltetrahydrofolate. 5,10-Methylenetetrahydrofolate + NADP+ <=> 5,10-Methenyltetrahydrofolate + NADPH (R01220, EC 1.5.1.5). Catalysed by methylenetetrahydrofolate dehydrogenase (NADP+) / methenyltetrahydrofolate cyclohydrolase: folD (Pro_1130).
3) 5,10-Methenyltetrahydrofolate <=> 10-Formyltetrahydrofolate. 5,10-Methenyltetrahydrofolate + H2O <=> 10-Formyltetrahydrofolate + H+ (R01655, EC 3.5.4.9). Catalysed by methylenetetrahydrofolate dehydrogenase (NADP+) / methenyltetrahydrofolate cyclohydrolase: folD.
4) 10-Formyltetrahydrofolate <=> Tetrahydrofolate. Reaction R00943. No gene is listed for this step.

[Pantothenate biosynthesis, valine/L-aspartate => pantothenate (module M00119, partly present)]
1) L-Valine <=> 3-Methyl-2-oxobutanoic acid. Reaction R01214 (ilvE), as in step 5 of module M00019.
2) 3-Methyl-2-oxobutanoic acid <=> 2-Dehydropantoate. 5,10-Methylenetetrahydrofolate + 3-Methyl-2-oxobutanoic acid + H2O <=> Tetrahydrofolate + 2-Dehydropantoate (R01226, EC 2.1.2.11). Catalysed by 3-methyl-2-oxobutanoate hydroxymethyltransferase: panB (Pro_1384).
3) 2-Dehydropantoate <=> (R)-Pantoate. Reaction R02472. No gene is listed for this step.
4) New starting compound: L-Aspartate <=> beta-Alanine. Reaction R00489. No gene is listed for this step.
5) (R)-Pantoate + beta-Alanine <=> Pantothenate. ATP + (R)-Pantoate + beta-Alanine <=> AMP + Diphosphate + Pantothenate (R02473, EC 6.3.2.1). Catalysed by pantoate ligase / CMP/dCMP kinase: cmk (Pro_1746).

[Isoleucine biosynthesis, pyruvate => 2-oxobutanoate (module M00535, partly present)]
1) Pyruvate <=> (R)-2-Methylmalate. Reaction R07399. No gene is listed for this step.
2) (R)-2-Methylmalate <=> 2-Methylmaleate. (R)-2-Methylmalate <=> 2-Methylmaleate + H2O (R03896, EC 4.2.1.35). Catalysed by 3-isopropylmalate/(R)-2-methylmalate dehydratase large subunit: leuC; 3-isopropylmalate/(R)-2-methylmalate dehydratase small subunit: leuD.
3) 2-Methylmaleate <=> D-erythro-3-Methylmalate. 2-Methylmaleate + H2O <=> D-erythro-3-Methylmalate (R03898, EC 4.2.1.35). Catalysed by 3-isopropylmalate/(R)-2-methylmalate dehydratase large subunit: leuC; 3-isopropylmalate/(R)-2-methylmalate dehydratase small subunit: leuD.
4) D-erythro-3-Methylmalate <=> 2-Oxobutanoate. 2-Oxobutanoate + CO2 + NADH + H+ <=> D-erythro-3-Methylmalate + NAD+ (R00994, EC 1.1.1.85). Catalysed by 3-isopropylmalate dehydrogenase: leuB.

[Methionine degradation (module M00035, partly present)]
1) L-Methionine <=> S-Adenosyl-L-methionine. Orthophosphate + Diphosphate + S-Adenosyl-L-methionine <=> ATP + L-Methionine + H2O (R00177, EC 2.5.1.6). Catalysed by S-adenosylmethionine synthetase: metK (Pro_0349).
2) S-Adenosyl-L-methionine <=> S-Adenosyl-L-homocysteine. Reaction R04858. No gene is listed for this step.
3) S-Adenosyl-L-homocysteine <=> L-Homocysteine. S-Adenosyl-L-homocysteine + H2O <=> Adenosine + L-Homocysteine (R00192, EC 3.13.2.1). Catalysed by adenosylhomocysteinase: SAM1 (Pro_1786).
4) L-Serine + L-Homocysteine <=> L-Cystathionine. Reaction R01290. No gene is listed for this step.

[Acylglycerol degradation (module M00098, partly present)]
1) Triacylglycerol <=> 1,2-Diacyl-sn-glycerol. Triacylglycerol + H2O <=> 1,2-Diacyl-sn-glycerol + Fatty acid (R02250, EC 3.1.1.3). Catalysed by triacylglycerol lipase: lipA (Pro_1069).
2) 1,2-Diacyl-sn-glycerol <=> 1-Acylglycerol. 1,2-Diacyl-sn-glycerol + H2O <=> 1-Acylglycerol + Fatty acid (R02687, EC 3.1.1.3). Catalysed by triacylglycerol lipase: lipA.
3) 1-Acylglycerol <=> Glycerol. Reaction R01351. No gene is listed for this step.

[Glycogen degradation, glycogen => glucose-6P (module M00855, partly present)]
1) Starch <=> D-Glucose 1-phosphate. Starch + Orthophosphate <=> Amylose + D-Glucose 1-phosphate (R02111, EC 2.4.1.1). Catalysed by glycogen phosphorylase: glgP (Pro_1759); 4-alpha-glucanotransferase: malQ (Pro_1116).
2) D-Glucose 1-phosphate <=> D-Glucose 6-phosphate (R08639, EC 5.4.2.2). Catalysed by phosphoglucomutase: pgm.

[Guanine ribonucleotide degradation, GMP => Urate (module M00959, partly present)]
1) GMP <=> Guanosine. GMP + H2O <=> Guanosine + Orthophosphate (R01227, EC 3.1.3.5). Catalysed by 5'/3'-nucleotidase: surE.
2) Guanosine <=> Guanine. Guanosine + Orthophosphate <=> Guanine + alpha-D-Ribose 1-phosphate (R02147, EC 2.4.2.1). Catalysed by purine-nucleoside/S-methyl-5'-thioadenosine phosphorylase / adenosine deaminase: Pro_0528.
3) Guanine <=> Xanthine. Reaction R01676. No gene is listed for this step.
4) Xanthine <=> Urate. Reaction R02103 or R02107. No gene is listed for this step.

[GDP-DDmanHep biosynthesis, sedoheptulose-7P => GDP-DDmanHep (module M01028, partly present)]
1) Sedoheptulose 7-phosphate <=> D-glycero-alpha-D-manno-Heptose 7-phosphate (R09769, EC 5.3.1.28). Catalysed by D-sedoheptulose 7-phosphate isomerase: gmhA (Pro_1321).
2) D-glycero-alpha-D-manno-Heptose 7-phosphate <=> D-glycero-alpha-D-manno-Heptose 1,7-bisphosphate. Reaction R09770. No gene is listed for this step.
3) D-glycero-alpha-D-manno-Heptose 1,7-bisphosphate <=> D-glycero-alpha-D-manno-Heptose 1-phosphate. D-glycero-alpha-D-manno-Heptose 1,7-bisphosphate + H2O <=> D-glycero-alpha-D-manno-Heptose 1-phosphate + Orthophosphate (R09771, EC 3.1.3.83). Catalysed by D-glycero-D-manno-heptose 1,7-bisphosphate phosphatase: hisB (Pro_1318).
4) D-glycero-alpha-D-manno-Heptose 1-phosphate <=> GDP-D-glycero-alpha-D-manno-heptose. Reaction R09772. No gene is listed for this step.

[Further reactions]
  Phosphoenolpyruvate <=> Oxaloacetate. Orthophosphate + Oxaloacetate <=> H2O + Phosphoenolpyruvate + CO2 (R00345, EC 4.1.1.31). Catalysed by phosphoenolpyruvate carboxylase: ppc (Pro_1730).
